Serotonin and melatonin biosynthesis in Homo sapiens
Subsystem of ecModel_batch (SysBioChalmers/EnzymeConstrained_humanModels), a genome-scale metabolic model of Homo sapiens. It holds 22 reactions and 14 genes.

- O2 [cytosol] + tetrahydrobiopterin [cytosol] + tryptophan [cytosol] + 4.1275e-05 prot_P17752 [extracellular] => 4alpha-hydroxytetrahydrobiopterin [cytosol] + 5-hydroxy-L-tryptophan [cytosol]. (No1), encoded by TPH1.
- H2O [cytosol] + O2 [cytosol] + serotonin [cytosol] + 1.4934e-05 prot_P21397 [extracellular] => 5-hydroxyindoleacetaldehyde [cytosol] + H+ [cytosol] + H2O2 [cytosol] + NH3 [cytosol]. (No1), encoded by MAOA.
- 5-hydroxyindoleacetaldehyde + H2O + NAD+ => pmet_HMR_4559 in the cytosol. (arm), encoded by ALDH3A2 or ALDH2 or ALDH1B1 or ALDH9A1 or ALDH7A1.
- 7.9365e-05 prot_P51648 [extracellular] + pmet_HMR_4559 [cytosol] => 5-hydroxyindoleacetate [cytosol] + 2 H+ [cytosol] + NADH [cytosol]. (No1), encoded by ALDH3A2.
- 7.9365e-05 prot_P05091 [extracellular] + pmet_HMR_4559 [cytosol] => 5-hydroxyindoleacetate [cytosol] + 2 H+ [cytosol] + NADH [cytosol]. (No2), encoded by ALDH2.
- 7.9365e-05 prot_P30837 [extracellular] + pmet_HMR_4559 [cytosol] => 5-hydroxyindoleacetate [cytosol] + 2 H+ [cytosol] + NADH [cytosol]. (No3), encoded by ALDH1B1.
- 7.9365e-05 prot_P49189 [extracellular] + pmet_HMR_4559 [cytosol] => 5-hydroxyindoleacetate [cytosol] + 2 H+ [cytosol] + NADH [cytosol]. (No4), encoded by ALDH9A1.
- 7.9365e-05 prot_P49419 [extracellular] + pmet_HMR_4559 [cytosol] => 5-hydroxyindoleacetate [cytosol] + 2 H+ [cytosol] + NADH [cytosol]. (No5), encoded by ALDH7A1.
- 5-hydroxyindoleacetaldehyde [cytosol] + H2O [cytosol] + O2 [cytosol] + 9.2593e-06 prot_Q06278 [extracellular] => 5-hydroxyindoleacetate [cytosol] + H+ [cytosol] + H2O2 [cytosol]. (No1), encoded by AOX1.
- 5-hydroxyindoleacetaldehyde + H+ + NADPH => pmet_HMR_4561 in the cytosol. (arm), encoded by ADHFE1 or ADH6 or ADH5.
- 0.0064977 prot_Q8IWW8 [extracellular] + pmet_HMR_4561 [cytosol] => 5-hydroxytryptophol [cytosol] + NADP+ [cytosol]. (No1), encoded by ADHFE1.
- 5-hydroxytryptophol + SAM => pmet_HMR_4563 in the cytosol. (arm), encoded by COMT or LRRC51.
- 0.00028058 prot_P21964 [extracellular] + pmet_HMR_4563 [cytosol] => 5-methoxytryptophol [cytosol] + H+ [cytosol] + SAH [cytosol]. (No1), encoded by COMT.
- 0.00028058 prot_Q8WZ04 [extracellular] + pmet_HMR_4563 [cytosol] => 5-methoxytryptophol [cytosol] + H+ [cytosol] + SAH [cytosol]. (No2), encoded by LRRC51.
- 5-hydroxytryptophol + NADP+ => pmet_HMR_4561_REV in the cytosol. (reversible) (arm), encoded by ADHFE1 or ADH6 or ADH5.
- 0.0064977 prot_Q8IWW8 [extracellular] + pmet_HMR_4561_REV [cytosol] => 5-hydroxyindoleacetaldehyde [cytosol] + H+ [cytosol] + NADPH [cytosol]. (reversible) (No1), encoded by ADHFE1.
- 9.812e-07 prot_P28332 [extracellular] + pmet_HMR_4561_REV [cytosol] => 5-hydroxyindoleacetaldehyde [cytosol] + H+ [cytosol] + NADPH [cytosol]. (reversible) (No2), encoded by ADH6.
- 9.812e-07 prot_P11766 [extracellular] + pmet_HMR_4561_REV [cytosol] => 5-hydroxyindoleacetaldehyde [cytosol] + H+ [cytosol] + NADPH [cytosol]. (reversible) (No3), encoded by ADH5.
- 5.7774e-08 prot_P28332 [extracellular] + pmet_HMR_4561 [cytosol] => 5-hydroxytryptophol [cytosol] + NADP+ [cytosol]. (No2), encoded by ADH6.
- 5.7774e-08 prot_P11766 [extracellular] + pmet_HMR_4561 [cytosol] => 5-hydroxytryptophol [cytosol] + NADP+ [cytosol]. (No3), encoded by ADH5.
- 6-hydroxymelatonin [cytosol] + H+ [cytosol] + 2.2694e-06 prot_Q16678 [extracellular] => hydroxide [cytosol] + melatonin [cytosol]. (No1), encoded by CYP1B1.
- hydroxide [cytosol] + melatonin [cytosol] + 2.2694e-06 prot_Q16678 [extracellular] => 6-hydroxymelatonin [cytosol] + H+ [cytosol]. (reversible) (No1), encoded by CYP1B1.